Reactions with no subsystem in an organism or community that the file does not name (part 80 of 106)
Subsystem of modelKMX_PHO (edkerk/pcSecYeastSpecies), a genome-scale metabolic model of an organism or community that the file does not name. It holds 17128 reactions and 738 genes.

15327. r_KLMA_50050_peptide_translation
   997 ATP + 1994 H2O + 997 GTP + 32 Val-tRNA(Val) + 28 Ile-tRNA(Ile) + 45 Leu-tRNA(Leu) + 2 Trp-tRNA(Trp) + 14 Met-tRNA(Met) + 4 Cys-tRNA(Cys) + 12 His-tRNA(His) + 22 Tyr-tRNA(Tyr) + 46 Ala-tRNA(Ala) + 19 Asn-tRNA(Asn) + 19 Gln-tRNA(Gln) + 39 Gly-tRNA(Gly) + 34 Lys-tRNA(Lys) + 18 Phe-tRNA(Phe) + 22 Pro-tRNA(Pro) + 40 Ser-tRNA(Ser) + 24 Thr-tRNA(Thr) + 24 Asp-tRNA(Asp) + 25 s_0428 + 29 s_0748 → 1994 H+ + 997 ADP + 1994 phosphate + 997 GDP + 32 tRNA(Val), cytoplasmic + 28 tRNA(Ile), cytoplasmic + 45 tRNA(Leu), cytoplasmic + 2 tRNA(Trp), cytoplasmic + 14 tRNA(Met), cytoplasmic + 4 tRNA(Cys), cytoplasmic + 12 tRNA(His), cytoplasmic + 22 tRNA(Tyr), cytoplasmic + 46 tRNA(Ala), cytoplasmic + 19 tRNA(Asn), cytoplasmic + 19 tRNA(Gln), cytoplasmic + 39 tRNA(Gly), cytoplasmic + 34 tRNA(Lys), cytoplasmic + 18 tRNA(Phe), cytoplasmic + 22 tRNA(Pro), cytoplasmic + 40 tRNA(Ser), cytoplasmic + 24 tRNA(Thr), cytoplasmic + 24 tRNA(Asp), cytoplasmic + KLMA 50050 peptide + 25 s_1583 + 29 s_1591  (cytoplasm)

15328. r_KLMA_50065_peptide_translation
   791 ATP + 1582 H2O + 791 GTP + 25 Val-tRNA(Val) + 39 Ile-tRNA(Ile) + 58 Leu-tRNA(Leu) + 8 Trp-tRNA(Trp) + 10 Met-tRNA(Met) + 5 Cys-tRNA(Cys) + 9 His-tRNA(His) + 21 Tyr-tRNA(Tyr) + 12 Ala-tRNA(Ala) + 12 Asn-tRNA(Asn) + 11 Gln-tRNA(Gln) + 25 Gly-tRNA(Gly) + 14 Lys-tRNA(Lys) + 31 Phe-tRNA(Phe) + 19 Pro-tRNA(Pro) + 37 Ser-tRNA(Ser) + 20 Thr-tRNA(Thr) + 13 Asp-tRNA(Asp) + 12 s_0428 + 14 s_0748 → 1582 H+ + 791 ADP + 1582 phosphate + 791 GDP + 25 tRNA(Val), cytoplasmic + 39 tRNA(Ile), cytoplasmic + 58 tRNA(Leu), cytoplasmic + 8 tRNA(Trp), cytoplasmic + 10 tRNA(Met), cytoplasmic + 5 tRNA(Cys), cytoplasmic + 9 tRNA(His), cytoplasmic + 21 tRNA(Tyr), cytoplasmic + 12 tRNA(Ala), cytoplasmic + 12 tRNA(Asn), cytoplasmic + 11 tRNA(Gln), cytoplasmic + 25 tRNA(Gly), cytoplasmic + 14 tRNA(Lys), cytoplasmic + 31 tRNA(Phe), cytoplasmic + 19 tRNA(Pro), cytoplasmic + 37 tRNA(Ser), cytoplasmic + 20 tRNA(Thr), cytoplasmic + 13 tRNA(Asp), cytoplasmic + KLMA 50065 peptide + 12 s_1583 + 14 s_1591  (cytoplasm)

15329. r_KLMA_50067_peptide_translation
   871 ATP + 1742 H2O + 871 GTP + 32 Val-tRNA(Val) + 29 Ile-tRNA(Ile) + 40 Leu-tRNA(Leu) + 6 Trp-tRNA(Trp) + 4 Met-tRNA(Met) + 6 Cys-tRNA(Cys) + 6 His-tRNA(His) + 19 Tyr-tRNA(Tyr) + 32 Ala-tRNA(Ala) + 29 Asn-tRNA(Asn) + 9 Gln-tRNA(Gln) + 27 Gly-tRNA(Gly) + 29 Lys-tRNA(Lys) + 23 Phe-tRNA(Phe) + 24 Pro-tRNA(Pro) + 25 Ser-tRNA(Ser) + 24 Thr-tRNA(Thr) + 18 Asp-tRNA(Asp) + 20 s_0428 + 33 s_0748 → 1742 H+ + 871 ADP + 1742 phosphate + 871 GDP + 32 tRNA(Val), cytoplasmic + 29 tRNA(Ile), cytoplasmic + 40 tRNA(Leu), cytoplasmic + 6 tRNA(Trp), cytoplasmic + 4 tRNA(Met), cytoplasmic + 6 tRNA(Cys), cytoplasmic + 6 tRNA(His), cytoplasmic + 19 tRNA(Tyr), cytoplasmic + 32 tRNA(Ala), cytoplasmic + 29 tRNA(Asn), cytoplasmic + 9 tRNA(Gln), cytoplasmic + 27 tRNA(Gly), cytoplasmic + 29 tRNA(Lys), cytoplasmic + 23 tRNA(Phe), cytoplasmic + 24 tRNA(Pro), cytoplasmic + 25 tRNA(Ser), cytoplasmic + 24 tRNA(Thr), cytoplasmic + 18 tRNA(Asp), cytoplasmic + KLMA 50067 peptide + 20 s_1583 + 33 s_1591  (cytoplasm)

15330. r_KLMA_50071_peptide_translation
   1581 ATP + 3162 H2O + 1581 GTP + 57 Val-tRNA(Val) + 56 Ile-tRNA(Ile) + 104 Leu-tRNA(Leu) + 10 Trp-tRNA(Trp) + 25 Met-tRNA(Met) + 11 Cys-tRNA(Cys) + 18 His-tRNA(His) + 34 Tyr-tRNA(Tyr) + 44 Ala-tRNA(Ala) + 41 Asn-tRNA(Asn) + 26 Gln-tRNA(Gln) + 39 Gly-tRNA(Gly) + 52 Lys-tRNA(Lys) + 49 Phe-tRNA(Phe) + 31 Pro-tRNA(Pro) + 68 Ser-tRNA(Ser) + 48 Thr-tRNA(Thr) + 35 Asp-tRNA(Asp) + 9 s_0428 + 33 s_0748 → 3162 H+ + 1581 ADP + 3162 phosphate + 1581 GDP + 57 tRNA(Val), cytoplasmic + 56 tRNA(Ile), cytoplasmic + 104 tRNA(Leu), cytoplasmic + 10 tRNA(Trp), cytoplasmic + 25 tRNA(Met), cytoplasmic + 11 tRNA(Cys), cytoplasmic + 18 tRNA(His), cytoplasmic + 34 tRNA(Tyr), cytoplasmic + 44 tRNA(Ala), cytoplasmic + 41 tRNA(Asn), cytoplasmic + 26 tRNA(Gln), cytoplasmic + 39 tRNA(Gly), cytoplasmic + 52 tRNA(Lys), cytoplasmic + 49 tRNA(Phe), cytoplasmic + 31 tRNA(Pro), cytoplasmic + 68 tRNA(Ser), cytoplasmic + 48 tRNA(Thr), cytoplasmic + 35 tRNA(Asp), cytoplasmic + KLMA 50071 peptide + 9 s_1583 + 33 s_1591  (cytoplasm)

15331. r_KLMA_50073_peptide_translation
   631 ATP + 1262 H2O + 631 GTP + 20 Val-tRNA(Val) + 26 Ile-tRNA(Ile) + 27 Leu-tRNA(Leu) + 4 Trp-tRNA(Trp) + 8 Met-tRNA(Met) + 8 Cys-tRNA(Cys) + 6 His-tRNA(His) + 12 Tyr-tRNA(Tyr) + 18 Ala-tRNA(Ala) + 12 Asn-tRNA(Asn) + 18 Gln-tRNA(Gln) + 20 Gly-tRNA(Gly) + 20 Lys-tRNA(Lys) + 17 Phe-tRNA(Phe) + 11 Pro-tRNA(Pro) + 28 Ser-tRNA(Ser) + 17 Thr-tRNA(Thr) + 15 Asp-tRNA(Asp) + 13 s_0428 + 15 s_0748 → 1262 H+ + 631 ADP + 1262 phosphate + 631 GDP + 20 tRNA(Val), cytoplasmic + 26 tRNA(Ile), cytoplasmic + 27 tRNA(Leu), cytoplasmic + 4 tRNA(Trp), cytoplasmic + 8 tRNA(Met), cytoplasmic + 8 tRNA(Cys), cytoplasmic + 6 tRNA(His), cytoplasmic + 12 tRNA(Tyr), cytoplasmic + 18 tRNA(Ala), cytoplasmic + 12 tRNA(Asn), cytoplasmic + 18 tRNA(Gln), cytoplasmic + 20 tRNA(Gly), cytoplasmic + 20 tRNA(Lys), cytoplasmic + 17 tRNA(Phe), cytoplasmic + 11 tRNA(Pro), cytoplasmic + 28 tRNA(Ser), cytoplasmic + 17 tRNA(Thr), cytoplasmic + 15 tRNA(Asp), cytoplasmic + KLMA 50073 peptide + 13 s_1583 + 15 s_1591  (cytoplasm)

15332. r_KLMA_50076_peptide_translation
   713 ATP + 1426 H2O + 713 GTP + 24 Val-tRNA(Val) + 21 Ile-tRNA(Ile) + 34 Leu-tRNA(Leu) + 4 Trp-tRNA(Trp) + 5 Met-tRNA(Met) + 5 Cys-tRNA(Cys) + 7 His-tRNA(His) + 14 Tyr-tRNA(Tyr) + 28 Ala-tRNA(Ala) + 17 Asn-tRNA(Asn) + 10 Gln-tRNA(Gln) + 33 Gly-tRNA(Gly) + 27 Lys-tRNA(Lys) + 11 Phe-tRNA(Phe) + 18 Pro-tRNA(Pro) + 23 Ser-tRNA(Ser) + 23 Thr-tRNA(Thr) + 21 Asp-tRNA(Asp) + 12 s_0428 + 19 s_0748 → 1426 H+ + 713 ADP + 1426 phosphate + 713 GDP + 24 tRNA(Val), cytoplasmic + 21 tRNA(Ile), cytoplasmic + 34 tRNA(Leu), cytoplasmic + 4 tRNA(Trp), cytoplasmic + 5 tRNA(Met), cytoplasmic + 5 tRNA(Cys), cytoplasmic + 7 tRNA(His), cytoplasmic + 14 tRNA(Tyr), cytoplasmic + 28 tRNA(Ala), cytoplasmic + 17 tRNA(Asn), cytoplasmic + 10 tRNA(Gln), cytoplasmic + 33 tRNA(Gly), cytoplasmic + 27 tRNA(Lys), cytoplasmic + 11 tRNA(Phe), cytoplasmic + 18 tRNA(Pro), cytoplasmic + 23 tRNA(Ser), cytoplasmic + 23 tRNA(Thr), cytoplasmic + 21 tRNA(Asp), cytoplasmic + KLMA 50076 peptide + 12 s_1583 + 19 s_1591  (cytoplasm)

15333. r_KLMA_50082_peptide_translation
   593 ATP + 1186 H2O + 593 GTP + 15 Val-tRNA(Val) + 15 Ile-tRNA(Ile) + 27 Leu-tRNA(Leu) + 5 Trp-tRNA(Trp) + 5 Met-tRNA(Met) + 4 Cys-tRNA(Cys) + 9 His-tRNA(His) + 17 Tyr-tRNA(Tyr) + 18 Ala-tRNA(Ala) + 14 Asn-tRNA(Asn) + 8 Gln-tRNA(Gln) + 24 Gly-tRNA(Gly) + 27 Lys-tRNA(Lys) + 16 Phe-tRNA(Phe) + 15 Pro-tRNA(Pro) + 26 Ser-tRNA(Ser) + 15 Thr-tRNA(Thr) + 17 Asp-tRNA(Asp) + 2 s_0428 + 17 s_0748 → 1186 H+ + 593 ADP + 1186 phosphate + 593 GDP + 15 tRNA(Val), cytoplasmic + 15 tRNA(Ile), cytoplasmic + 27 tRNA(Leu), cytoplasmic + 5 tRNA(Trp), cytoplasmic + 5 tRNA(Met), cytoplasmic + 4 tRNA(Cys), cytoplasmic + 9 tRNA(His), cytoplasmic + 17 tRNA(Tyr), cytoplasmic + 18 tRNA(Ala), cytoplasmic + 14 tRNA(Asn), cytoplasmic + 8 tRNA(Gln), cytoplasmic + 24 tRNA(Gly), cytoplasmic + 27 tRNA(Lys), cytoplasmic + 16 tRNA(Phe), cytoplasmic + 15 tRNA(Pro), cytoplasmic + 26 tRNA(Ser), cytoplasmic + 15 tRNA(Thr), cytoplasmic + 17 tRNA(Asp), cytoplasmic + KLMA 50082 peptide + 2 s_1583 + 17 s_1591  (cytoplasm)

15334. r_KLMA_50084_peptide_translation
   1741 ATP + 3482 H2O + 1741 GTP + 57 Val-tRNA(Val) + 60 Ile-tRNA(Ile) + 93 Leu-tRNA(Leu) + 16 Trp-tRNA(Trp) + 15 Met-tRNA(Met) + 12 Cys-tRNA(Cys) + 28 His-tRNA(His) + 29 Tyr-tRNA(Tyr) + 33 Ala-tRNA(Ala) + 43 Asn-tRNA(Asn) + 36 Gln-tRNA(Gln) + 53 Gly-tRNA(Gly) + 50 Lys-tRNA(Lys) + 30 Phe-tRNA(Phe) + 31 Pro-tRNA(Pro) + 94 Ser-tRNA(Ser) + 44 Thr-tRNA(Thr) + 57 Asp-tRNA(Asp) + 36 s_0428 + 53 s_0748 → 3482 H+ + 1741 ADP + 3482 phosphate + 1741 GDP + 57 tRNA(Val), cytoplasmic + 60 tRNA(Ile), cytoplasmic + 93 tRNA(Leu), cytoplasmic + 16 tRNA(Trp), cytoplasmic + 15 tRNA(Met), cytoplasmic + 12 tRNA(Cys), cytoplasmic + 28 tRNA(His), cytoplasmic + 29 tRNA(Tyr), cytoplasmic + 33 tRNA(Ala), cytoplasmic + 43 tRNA(Asn), cytoplasmic + 36 tRNA(Gln), cytoplasmic + 53 tRNA(Gly), cytoplasmic + 50 tRNA(Lys), cytoplasmic + 30 tRNA(Phe), cytoplasmic + 31 tRNA(Pro), cytoplasmic + 94 tRNA(Ser), cytoplasmic + 44 tRNA(Thr), cytoplasmic + 57 tRNA(Asp), cytoplasmic + KLMA 50084 peptide + 36 s_1583 + 53 s_1591  (cytoplasm)

15335. r_KLMA_50087_peptide_translation
   971 ATP + 1942 H2O + 971 GTP + 35 Val-tRNA(Val) + 46 Ile-tRNA(Ile) + 63 Leu-tRNA(Leu) + 2 Trp-tRNA(Trp) + 7 Met-tRNA(Met) + 2 Cys-tRNA(Cys) + 5 His-tRNA(His) + 13 Tyr-tRNA(Tyr) + 52 Ala-tRNA(Ala) + 16 Asn-tRNA(Asn) + 21 Gln-tRNA(Gln) + 39 Gly-tRNA(Gly) + 21 Lys-tRNA(Lys) + 36 Phe-tRNA(Phe) + 20 Pro-tRNA(Pro) + 31 Ser-tRNA(Ser) + 29 Thr-tRNA(Thr) + 14 Asp-tRNA(Asp) + 14 s_0428 + 19 s_0748 → 1942 H+ + 971 ADP + 1942 phosphate + 971 GDP + 35 tRNA(Val), cytoplasmic + 46 tRNA(Ile), cytoplasmic + 63 tRNA(Leu), cytoplasmic + 2 tRNA(Trp), cytoplasmic + 7 tRNA(Met), cytoplasmic + 2 tRNA(Cys), cytoplasmic + 5 tRNA(His), cytoplasmic + 13 tRNA(Tyr), cytoplasmic + 52 tRNA(Ala), cytoplasmic + 16 tRNA(Asn), cytoplasmic + 21 tRNA(Gln), cytoplasmic + 39 tRNA(Gly), cytoplasmic + 21 tRNA(Lys), cytoplasmic + 36 tRNA(Phe), cytoplasmic + 20 tRNA(Pro), cytoplasmic + 31 tRNA(Ser), cytoplasmic + 29 tRNA(Thr), cytoplasmic + 14 tRNA(Asp), cytoplasmic + KLMA 50087 peptide + 14 s_1583 + 19 s_1591  (cytoplasm)

15336. r_KLMA_50095_peptide_translation
   797 ATP + 1594 H2O + 797 GTP + 25 Val-tRNA(Val) + 25 Ile-tRNA(Ile) + 38 Leu-tRNA(Leu) + 4 Trp-tRNA(Trp) + 5 Met-tRNA(Met) + 5 Cys-tRNA(Cys) + 9 His-tRNA(His) + 17 Tyr-tRNA(Tyr) + 10 Ala-tRNA(Ala) + 33 Asn-tRNA(Asn) + 10 Gln-tRNA(Gln) + 23 Gly-tRNA(Gly) + 27 Lys-tRNA(Lys) + 23 Phe-tRNA(Phe) + 16 Pro-tRNA(Pro) + 34 Ser-tRNA(Ser) + 17 Thr-tRNA(Thr) + 25 Asp-tRNA(Asp) + 21 s_0428 + 31 s_0748 → 1594 H+ + 797 ADP + 1594 phosphate + 797 GDP + 25 tRNA(Val), cytoplasmic + 25 tRNA(Ile), cytoplasmic + 38 tRNA(Leu), cytoplasmic + 4 tRNA(Trp), cytoplasmic + 5 tRNA(Met), cytoplasmic + 5 tRNA(Cys), cytoplasmic + 9 tRNA(His), cytoplasmic + 17 tRNA(Tyr), cytoplasmic + 10 tRNA(Ala), cytoplasmic + 33 tRNA(Asn), cytoplasmic + 10 tRNA(Gln), cytoplasmic + 23 tRNA(Gly), cytoplasmic + 27 tRNA(Lys), cytoplasmic + 23 tRNA(Phe), cytoplasmic + 16 tRNA(Pro), cytoplasmic + 34 tRNA(Ser), cytoplasmic + 17 tRNA(Thr), cytoplasmic + 25 tRNA(Asp), cytoplasmic + KLMA 50095 peptide + 21 s_1583 + 31 s_1591  (cytoplasm)

15337. r_KLMA_50104_peptide_translation
   1915 ATP + 3830 H2O + 1915 GTP + 76 Val-tRNA(Val) + 54 Ile-tRNA(Ile) + 71 Leu-tRNA(Leu) + 8 Trp-tRNA(Trp) + 13 Met-tRNA(Met) + 6 Cys-tRNA(Cys) + 20 His-tRNA(His) + 40 Tyr-tRNA(Tyr) + 58 Ala-tRNA(Ala) + 43 Asn-tRNA(Asn) + 25 Gln-tRNA(Gln) + 80 Gly-tRNA(Gly) + 86 Lys-tRNA(Lys) + 46 Phe-tRNA(Phe) + 32 Pro-tRNA(Pro) + 59 Ser-tRNA(Ser) + 48 Thr-tRNA(Thr) + 74 Asp-tRNA(Asp) + 38 s_0428 + 80 s_0748 → 3830 H+ + 1915 ADP + 3830 phosphate + 1915 GDP + 76 tRNA(Val), cytoplasmic + 54 tRNA(Ile), cytoplasmic + 71 tRNA(Leu), cytoplasmic + 8 tRNA(Trp), cytoplasmic + 13 tRNA(Met), cytoplasmic + 6 tRNA(Cys), cytoplasmic + 20 tRNA(His), cytoplasmic + 40 tRNA(Tyr), cytoplasmic + 58 tRNA(Ala), cytoplasmic + 43 tRNA(Asn), cytoplasmic + 25 tRNA(Gln), cytoplasmic + 80 tRNA(Gly), cytoplasmic + 86 tRNA(Lys), cytoplasmic + 46 tRNA(Phe), cytoplasmic + 32 tRNA(Pro), cytoplasmic + 59 tRNA(Ser), cytoplasmic + 48 tRNA(Thr), cytoplasmic + 74 tRNA(Asp), cytoplasmic + KLMA 50104 peptide + 38 s_1583 + 80 s_1591  (cytoplasm)

15338. r_KLMA_50112_peptide_translation
   223 ATP + 446 H2O + 223 GTP + 10 Val-tRNA(Val) + 11 Ile-tRNA(Ile) + 8 Leu-tRNA(Leu) + 2 Trp-tRNA(Trp) + 6 Met-tRNA(Met) + Cys-tRNA(Cys) + His-tRNA(His) + 2 Tyr-tRNA(Tyr) + 11 Ala-tRNA(Ala) + 5 Asn-tRNA(Asn) + 3 Gln-tRNA(Gln) + 3 Gly-tRNA(Gly) + 8 Lys-tRNA(Lys) + 2 Phe-tRNA(Phe) + 4 Pro-tRNA(Pro) + 8 Ser-tRNA(Ser) + 3 Thr-tRNA(Thr) + 9 Asp-tRNA(Asp) + 8 s_0428 + 6 s_0748 → 446 H+ + 223 ADP + 446 phosphate + 223 GDP + 10 tRNA(Val), cytoplasmic + 11 tRNA(Ile), cytoplasmic + 8 tRNA(Leu), cytoplasmic + 2 tRNA(Trp), cytoplasmic + 6 tRNA(Met), cytoplasmic + tRNA(Cys), cytoplasmic + tRNA(His), cytoplasmic + 2 tRNA(Tyr), cytoplasmic + 11 tRNA(Ala), cytoplasmic + 5 tRNA(Asn), cytoplasmic + 3 tRNA(Gln), cytoplasmic + 3 tRNA(Gly), cytoplasmic + 8 tRNA(Lys), cytoplasmic + 2 tRNA(Phe), cytoplasmic + 4 tRNA(Pro), cytoplasmic + 8 tRNA(Ser), cytoplasmic + 3 tRNA(Thr), cytoplasmic + 9 tRNA(Asp), cytoplasmic + KLMA 50112 peptide + 8 s_1583 + 6 s_1591  (cytoplasm)

15339. r_KLMA_50113_peptide_translation
   3107 ATP + 6214 H2O + 3107 GTP + 98 Val-tRNA(Val) + 115 Ile-tRNA(Ile) + 163 Leu-tRNA(Leu) + 17 Trp-tRNA(Trp) + 25 Met-tRNA(Met) + 13 Cys-tRNA(Cys) + 31 His-tRNA(His) + 57 Tyr-tRNA(Tyr) + 89 Ala-tRNA(Ala) + 87 Asn-tRNA(Asn) + 74 Gln-tRNA(Gln) + 58 Gly-tRNA(Gly) + 125 Lys-tRNA(Lys) + 59 Phe-tRNA(Phe) + 46 Pro-tRNA(Pro) + 123 Ser-tRNA(Ser) + 78 Thr-tRNA(Thr) + 74 Asp-tRNA(Asp) + 75 s_0428 + 146 s_0748 → 6214 H+ + 3107 ADP + 6214 phosphate + 3107 GDP + 98 tRNA(Val), cytoplasmic + 115 tRNA(Ile), cytoplasmic + 163 tRNA(Leu), cytoplasmic + 17 tRNA(Trp), cytoplasmic + 25 tRNA(Met), cytoplasmic + 13 tRNA(Cys), cytoplasmic + 31 tRNA(His), cytoplasmic + 57 tRNA(Tyr), cytoplasmic + 89 tRNA(Ala), cytoplasmic + 87 tRNA(Asn), cytoplasmic + 74 tRNA(Gln), cytoplasmic + 58 tRNA(Gly), cytoplasmic + 125 tRNA(Lys), cytoplasmic + 59 tRNA(Phe), cytoplasmic + 46 tRNA(Pro), cytoplasmic + 123 tRNA(Ser), cytoplasmic + 78 tRNA(Thr), cytoplasmic + 74 tRNA(Asp), cytoplasmic + KLMA 50113 peptide + 75 s_1583 + 146 s_1591  (cytoplasm)

15340. r_KLMA_50117_peptide_translation
   897 ATP + 1794 H2O + 897 GTP + 38 Val-tRNA(Val) + 36 Ile-tRNA(Ile) + 44 Leu-tRNA(Leu) + 3 Trp-tRNA(Trp) + 4 Met-tRNA(Met) + 3 Cys-tRNA(Cys) + 13 His-tRNA(His) + 12 Tyr-tRNA(Tyr) + 37 Ala-tRNA(Ala) + 27 Asn-tRNA(Asn) + 11 Gln-tRNA(Gln) + 28 Gly-tRNA(Gly) + 33 Lys-tRNA(Lys) + 13 Phe-tRNA(Phe) + 9 Pro-tRNA(Pro) + 40 Ser-tRNA(Ser) + 21 Thr-tRNA(Thr) + 32 Asp-tRNA(Asp) + 14 s_0428 + 30 s_0748 → 1794 H+ + 897 ADP + 1794 phosphate + 897 GDP + 38 tRNA(Val), cytoplasmic + 36 tRNA(Ile), cytoplasmic + 44 tRNA(Leu), cytoplasmic + 3 tRNA(Trp), cytoplasmic + 4 tRNA(Met), cytoplasmic + 3 tRNA(Cys), cytoplasmic + 13 tRNA(His), cytoplasmic + 12 tRNA(Tyr), cytoplasmic + 37 tRNA(Ala), cytoplasmic + 27 tRNA(Asn), cytoplasmic + 11 tRNA(Gln), cytoplasmic + 28 tRNA(Gly), cytoplasmic + 33 tRNA(Lys), cytoplasmic + 13 tRNA(Phe), cytoplasmic + 9 tRNA(Pro), cytoplasmic + 40 tRNA(Ser), cytoplasmic + 21 tRNA(Thr), cytoplasmic + 32 tRNA(Asp), cytoplasmic + KLMA 50117 peptide + 14 s_1583 + 30 s_1591  (cytoplasm)

15341. r_KLMA_50118_peptide_translation
   2655 ATP + 5310 H2O + 2655 GTP + 82 Val-tRNA(Val) + 98 Ile-tRNA(Ile) + 125 Leu-tRNA(Leu) + 16 Trp-tRNA(Trp) + 37 Met-tRNA(Met) + 13 Cys-tRNA(Cys) + 27 His-tRNA(His) + 52 Tyr-tRNA(Tyr) + 82 Ala-tRNA(Ala) + 66 Asn-tRNA(Asn) + 49 Gln-tRNA(Gln) + 80 Gly-tRNA(Gly) + 65 Lys-tRNA(Lys) + 77 Phe-tRNA(Phe) + 46 Pro-tRNA(Pro) + 104 Ser-tRNA(Ser) + 90 Thr-tRNA(Thr) + 76 Asp-tRNA(Asp) + 59 s_0428 + 83 s_0748 → 5310 H+ + 2655 ADP + 5310 phosphate + 2655 GDP + 82 tRNA(Val), cytoplasmic + 98 tRNA(Ile), cytoplasmic + 125 tRNA(Leu), cytoplasmic + 16 tRNA(Trp), cytoplasmic + 37 tRNA(Met), cytoplasmic + 13 tRNA(Cys), cytoplasmic + 27 tRNA(His), cytoplasmic + 52 tRNA(Tyr), cytoplasmic + 82 tRNA(Ala), cytoplasmic + 66 tRNA(Asn), cytoplasmic + 49 tRNA(Gln), cytoplasmic + 80 tRNA(Gly), cytoplasmic + 65 tRNA(Lys), cytoplasmic + 77 tRNA(Phe), cytoplasmic + 46 tRNA(Pro), cytoplasmic + 104 tRNA(Ser), cytoplasmic + 90 tRNA(Thr), cytoplasmic + 76 tRNA(Asp), cytoplasmic + KLMA 50118 peptide + 59 s_1583 + 83 s_1591  (cytoplasm)

15342. r_KLMA_50121_peptide_translation
   1055 ATP + 2110 H2O + 1055 GTP + 43 Val-tRNA(Val) + 41 Ile-tRNA(Ile) + 57 Leu-tRNA(Leu) + 10 Trp-tRNA(Trp) + 27 Met-tRNA(Met) + 12 Cys-tRNA(Cys) + 8 His-tRNA(His) + 26 Tyr-tRNA(Tyr) + 36 Ala-tRNA(Ala) + 24 Asn-tRNA(Asn) + 11 Gln-tRNA(Gln) + 39 Gly-tRNA(Gly) + 37 Lys-tRNA(Lys) + 29 Phe-tRNA(Phe) + 17 Pro-tRNA(Pro) + 35 Ser-tRNA(Ser) + 20 Thr-tRNA(Thr) + 19 Asp-tRNA(Asp) + 13 s_0428 + 23 s_0748 → 2110 H+ + 1055 ADP + 2110 phosphate + 1055 GDP + 43 tRNA(Val), cytoplasmic + 41 tRNA(Ile), cytoplasmic + 57 tRNA(Leu), cytoplasmic + 10 tRNA(Trp), cytoplasmic + 27 tRNA(Met), cytoplasmic + 12 tRNA(Cys), cytoplasmic + 8 tRNA(His), cytoplasmic + 26 tRNA(Tyr), cytoplasmic + 36 tRNA(Ala), cytoplasmic + 24 tRNA(Asn), cytoplasmic + 11 tRNA(Gln), cytoplasmic + 39 tRNA(Gly), cytoplasmic + 37 tRNA(Lys), cytoplasmic + 29 tRNA(Phe), cytoplasmic + 17 tRNA(Pro), cytoplasmic + 35 tRNA(Ser), cytoplasmic + 20 tRNA(Thr), cytoplasmic + 19 tRNA(Asp), cytoplasmic + KLMA 50121 peptide + 13 s_1583 + 23 s_1591  (cytoplasm)

15343. r_KLMA_50129_peptide_translation
   1637 ATP + 3274 H2O + 1637 GTP + 36 Val-tRNA(Val) + 42 Ile-tRNA(Ile) + 73 Leu-tRNA(Leu) + 4 Trp-tRNA(Trp) + 24 Met-tRNA(Met) + 4 Cys-tRNA(Cys) + 42 His-tRNA(His) + 31 Tyr-tRNA(Tyr) + 44 Ala-tRNA(Ala) + 44 Asn-tRNA(Asn) + 39 Gln-tRNA(Gln) + 56 Gly-tRNA(Gly) + 54 Lys-tRNA(Lys) + 24 Phe-tRNA(Phe) + 42 Pro-tRNA(Pro) + 78 Ser-tRNA(Ser) + 48 Thr-tRNA(Thr) + 53 Asp-tRNA(Asp) + 49 s_0428 + 31 s_0748 → 3274 H+ + 1637 ADP + 3274 phosphate + 1637 GDP + 36 tRNA(Val), cytoplasmic + 42 tRNA(Ile), cytoplasmic + 73 tRNA(Leu), cytoplasmic + 4 tRNA(Trp), cytoplasmic + 24 tRNA(Met), cytoplasmic + 4 tRNA(Cys), cytoplasmic + 42 tRNA(His), cytoplasmic + 31 tRNA(Tyr), cytoplasmic + 44 tRNA(Ala), cytoplasmic + 44 tRNA(Asn), cytoplasmic + 39 tRNA(Gln), cytoplasmic + 56 tRNA(Gly), cytoplasmic + 54 tRNA(Lys), cytoplasmic + 24 tRNA(Phe), cytoplasmic + 42 tRNA(Pro), cytoplasmic + 78 tRNA(Ser), cytoplasmic + 48 tRNA(Thr), cytoplasmic + 53 tRNA(Asp), cytoplasmic + KLMA 50129 peptide + 49 s_1583 + 31 s_1591  (cytoplasm)

15344. r_KLMA_50139_peptide_translation
   1175 ATP + 2350 H2O + 1175 GTP + 31 Val-tRNA(Val) + 56 Ile-tRNA(Ile) + 72 Leu-tRNA(Leu) + 9 Trp-tRNA(Trp) + 17 Met-tRNA(Met) + 10 Cys-tRNA(Cys) + 7 His-tRNA(His) + 21 Tyr-tRNA(Tyr) + 41 Ala-tRNA(Ala) + 19 Asn-tRNA(Asn) + 11 Gln-tRNA(Gln) + 50 Gly-tRNA(Gly) + 25 Lys-tRNA(Lys) + 41 Phe-tRNA(Phe) + 17 Pro-tRNA(Pro) + 64 Ser-tRNA(Ser) + 32 Thr-tRNA(Thr) + 14 Asp-tRNA(Asp) + 23 s_0428 + 27 s_0748 → 2350 H+ + 1175 ADP + 2350 phosphate + 1175 GDP + 31 tRNA(Val), cytoplasmic + 56 tRNA(Ile), cytoplasmic + 72 tRNA(Leu), cytoplasmic + 9 tRNA(Trp), cytoplasmic + 17 tRNA(Met), cytoplasmic + 10 tRNA(Cys), cytoplasmic + 7 tRNA(His), cytoplasmic + 21 tRNA(Tyr), cytoplasmic + 41 tRNA(Ala), cytoplasmic + 19 tRNA(Asn), cytoplasmic + 11 tRNA(Gln), cytoplasmic + 50 tRNA(Gly), cytoplasmic + 25 tRNA(Lys), cytoplasmic + 41 tRNA(Phe), cytoplasmic + 17 tRNA(Pro), cytoplasmic + 64 tRNA(Ser), cytoplasmic + 32 tRNA(Thr), cytoplasmic + 14 tRNA(Asp), cytoplasmic + KLMA 50139 peptide + 23 s_1583 + 27 s_1591  (cytoplasm)

15345. r_KLMA_50144_peptide_translation
   463 ATP + 926 H2O + 463 GTP + 17 Val-tRNA(Val) + 18 Ile-tRNA(Ile) + 27 Leu-tRNA(Leu) + 2 Trp-tRNA(Trp) + 6 Met-tRNA(Met) + 5 Cys-tRNA(Cys) + 5 His-tRNA(His) + 7 Tyr-tRNA(Tyr) + 11 Ala-tRNA(Ala) + 7 Asn-tRNA(Asn) + 16 Gln-tRNA(Gln) + 16 Gly-tRNA(Gly) + 16 Lys-tRNA(Lys) + 9 Phe-tRNA(Phe) + 4 Pro-tRNA(Pro) + 16 Ser-tRNA(Ser) + 10 Thr-tRNA(Thr) + 11 Asp-tRNA(Asp) + 13 s_0428 + 15 s_0748 → 926 H+ + 463 ADP + 926 phosphate + 463 GDP + 17 tRNA(Val), cytoplasmic + 18 tRNA(Ile), cytoplasmic + 27 tRNA(Leu), cytoplasmic + 2 tRNA(Trp), cytoplasmic + 6 tRNA(Met), cytoplasmic + 5 tRNA(Cys), cytoplasmic + 5 tRNA(His), cytoplasmic + 7 tRNA(Tyr), cytoplasmic + 11 tRNA(Ala), cytoplasmic + 7 tRNA(Asn), cytoplasmic + 16 tRNA(Gln), cytoplasmic + 16 tRNA(Gly), cytoplasmic + 16 tRNA(Lys), cytoplasmic + 9 tRNA(Phe), cytoplasmic + 4 tRNA(Pro), cytoplasmic + 16 tRNA(Ser), cytoplasmic + 10 tRNA(Thr), cytoplasmic + 11 tRNA(Asp), cytoplasmic + KLMA 50144 peptide + 13 s_1583 + 15 s_1591  (cytoplasm)

15346. r_KLMA_50151_peptide_translation
   957 ATP + 1914 H2O + 957 GTP + 20 Val-tRNA(Val) + 25 Ile-tRNA(Ile) + 51 Leu-tRNA(Leu) + 9 Trp-tRNA(Trp) + 15 Met-tRNA(Met) + 10 Cys-tRNA(Cys) + 8 His-tRNA(His) + 17 Tyr-tRNA(Tyr) + 20 Ala-tRNA(Ala) + 19 Asn-tRNA(Asn) + 24 Gln-tRNA(Gln) + 32 Gly-tRNA(Gly) + 34 Lys-tRNA(Lys) + 24 Phe-tRNA(Phe) + 24 Pro-tRNA(Pro) + 44 Ser-tRNA(Ser) + 26 Thr-tRNA(Thr) + 35 Asp-tRNA(Asp) + 17 s_0428 + 24 s_0748 → 1914 H+ + 957 ADP + 1914 phosphate + 957 GDP + 20 tRNA(Val), cytoplasmic + 25 tRNA(Ile), cytoplasmic + 51 tRNA(Leu), cytoplasmic + 9 tRNA(Trp), cytoplasmic + 15 tRNA(Met), cytoplasmic + 10 tRNA(Cys), cytoplasmic + 8 tRNA(His), cytoplasmic + 17 tRNA(Tyr), cytoplasmic + 20 tRNA(Ala), cytoplasmic + 19 tRNA(Asn), cytoplasmic + 24 tRNA(Gln), cytoplasmic + 32 tRNA(Gly), cytoplasmic + 34 tRNA(Lys), cytoplasmic + 24 tRNA(Phe), cytoplasmic + 24 tRNA(Pro), cytoplasmic + 44 tRNA(Ser), cytoplasmic + 26 tRNA(Thr), cytoplasmic + 35 tRNA(Asp), cytoplasmic + KLMA 50151 peptide + 17 s_1583 + 24 s_1591  (cytoplasm)

15347. r_KLMA_50154_peptide_translation
   1571 ATP + 3142 H2O + 1571 GTP + 50 Val-tRNA(Val) + 55 Ile-tRNA(Ile) + 55 Leu-tRNA(Leu) + 9 Trp-tRNA(Trp) + 18 Met-tRNA(Met) + 11 Cys-tRNA(Cys) + 22 His-tRNA(His) + 14 Tyr-tRNA(Tyr) + 67 Ala-tRNA(Ala) + 21 Asn-tRNA(Asn) + 28 Gln-tRNA(Gln) + 61 Gly-tRNA(Gly) + 58 Lys-tRNA(Lys) + 32 Phe-tRNA(Phe) + 44 Pro-tRNA(Pro) + 50 Ser-tRNA(Ser) + 45 Thr-tRNA(Thr) + 58 Asp-tRNA(Asp) + 32 s_0428 + 55 s_0748 → 3142 H+ + 1571 ADP + 3142 phosphate + 1571 GDP + 50 tRNA(Val), cytoplasmic + 55 tRNA(Ile), cytoplasmic + 55 tRNA(Leu), cytoplasmic + 9 tRNA(Trp), cytoplasmic + 18 tRNA(Met), cytoplasmic + 11 tRNA(Cys), cytoplasmic + 22 tRNA(His), cytoplasmic + 14 tRNA(Tyr), cytoplasmic + 67 tRNA(Ala), cytoplasmic + 21 tRNA(Asn), cytoplasmic + 28 tRNA(Gln), cytoplasmic + 61 tRNA(Gly), cytoplasmic + 58 tRNA(Lys), cytoplasmic + 32 tRNA(Phe), cytoplasmic + 44 tRNA(Pro), cytoplasmic + 50 tRNA(Ser), cytoplasmic + 45 tRNA(Thr), cytoplasmic + 58 tRNA(Asp), cytoplasmic + KLMA 50154 peptide + 32 s_1583 + 55 s_1591  (cytoplasm)

15348. r_KLMA_50161_peptide_translation
   1179 ATP + 2358 H2O + 1179 GTP + 60 Val-tRNA(Val) + 30 Ile-tRNA(Ile) + 51 Leu-tRNA(Leu) + Trp-tRNA(Trp) + 9 Met-tRNA(Met) + 8 Cys-tRNA(Cys) + 14 His-tRNA(His) + 12 Tyr-tRNA(Tyr) + 51 Ala-tRNA(Ala) + 24 Asn-tRNA(Asn) + 12 Gln-tRNA(Gln) + 55 Gly-tRNA(Gly) + 48 Lys-tRNA(Lys) + 26 Phe-tRNA(Phe) + 20 Pro-tRNA(Pro) + 43 Ser-tRNA(Ser) + 28 Thr-tRNA(Thr) + 38 Asp-tRNA(Asp) + 16 s_0428 + 43 s_0748 → 2358 H+ + 1179 ADP + 2358 phosphate + 1179 GDP + 60 tRNA(Val), cytoplasmic + 30 tRNA(Ile), cytoplasmic + 51 tRNA(Leu), cytoplasmic + tRNA(Trp), cytoplasmic + 9 tRNA(Met), cytoplasmic + 8 tRNA(Cys), cytoplasmic + 14 tRNA(His), cytoplasmic + 12 tRNA(Tyr), cytoplasmic + 51 tRNA(Ala), cytoplasmic + 24 tRNA(Asn), cytoplasmic + 12 tRNA(Gln), cytoplasmic + 55 tRNA(Gly), cytoplasmic + 48 tRNA(Lys), cytoplasmic + 26 tRNA(Phe), cytoplasmic + 20 tRNA(Pro), cytoplasmic + 43 tRNA(Ser), cytoplasmic + 28 tRNA(Thr), cytoplasmic + 38 tRNA(Asp), cytoplasmic + KLMA 50161 peptide + 16 s_1583 + 43 s_1591  (cytoplasm)

15349. r_KLMA_50177_peptide_translation
   2961 ATP + 5922 H2O + 2961 GTP + 85 Val-tRNA(Val) + 98 Ile-tRNA(Ile) + 154 Leu-tRNA(Leu) + 14 Trp-tRNA(Trp) + 27 Met-tRNA(Met) + 11 Cys-tRNA(Cys) + 32 His-tRNA(His) + 49 Tyr-tRNA(Tyr) + 56 Ala-tRNA(Ala) + 102 Asn-tRNA(Asn) + 54 Gln-tRNA(Gln) + 80 Gly-tRNA(Gly) + 82 Lys-tRNA(Lys) + 71 Phe-tRNA(Phe) + 66 Pro-tRNA(Pro) + 164 Ser-tRNA(Ser) + 97 Thr-tRNA(Thr) + 75 Asp-tRNA(Asp) + 78 s_0428 + 85 s_0748 → 5922 H+ + 2961 ADP + 5922 phosphate + 2961 GDP + 85 tRNA(Val), cytoplasmic + 98 tRNA(Ile), cytoplasmic + 154 tRNA(Leu), cytoplasmic + 14 tRNA(Trp), cytoplasmic + 27 tRNA(Met), cytoplasmic + 11 tRNA(Cys), cytoplasmic + 32 tRNA(His), cytoplasmic + 49 tRNA(Tyr), cytoplasmic + 56 tRNA(Ala), cytoplasmic + 102 tRNA(Asn), cytoplasmic + 54 tRNA(Gln), cytoplasmic + 80 tRNA(Gly), cytoplasmic + 82 tRNA(Lys), cytoplasmic + 71 tRNA(Phe), cytoplasmic + 66 tRNA(Pro), cytoplasmic + 164 tRNA(Ser), cytoplasmic + 97 tRNA(Thr), cytoplasmic + 75 tRNA(Asp), cytoplasmic + KLMA 50177 peptide + 78 s_1583 + 85 s_1591  (cytoplasm)

15350. r_KLMA_50178_peptide_translation
   877 ATP + 1754 H2O + 877 GTP + 30 Val-tRNA(Val) + 30 Ile-tRNA(Ile) + 44 Leu-tRNA(Leu) + 3 Trp-tRNA(Trp) + 6 Met-tRNA(Met) + 10 Cys-tRNA(Cys) + 14 His-tRNA(His) + 12 Tyr-tRNA(Tyr) + 39 Ala-tRNA(Ala) + 20 Asn-tRNA(Asn) + 15 Gln-tRNA(Gln) + 34 Gly-tRNA(Gly) + 26 Lys-tRNA(Lys) + 17 Phe-tRNA(Phe) + 21 Pro-tRNA(Pro) + 32 Ser-tRNA(Ser) + 17 Thr-tRNA(Thr) + 18 Asp-tRNA(Asp) + 17 s_0428 + 33 s_0748 → 1754 H+ + 877 ADP + 1754 phosphate + 877 GDP + 30 tRNA(Val), cytoplasmic + 30 tRNA(Ile), cytoplasmic + 44 tRNA(Leu), cytoplasmic + 3 tRNA(Trp), cytoplasmic + 6 tRNA(Met), cytoplasmic + 10 tRNA(Cys), cytoplasmic + 14 tRNA(His), cytoplasmic + 12 tRNA(Tyr), cytoplasmic + 39 tRNA(Ala), cytoplasmic + 20 tRNA(Asn), cytoplasmic + 15 tRNA(Gln), cytoplasmic + 34 tRNA(Gly), cytoplasmic + 26 tRNA(Lys), cytoplasmic + 17 tRNA(Phe), cytoplasmic + 21 tRNA(Pro), cytoplasmic + 32 tRNA(Ser), cytoplasmic + 17 tRNA(Thr), cytoplasmic + 18 tRNA(Asp), cytoplasmic + KLMA 50178 peptide + 17 s_1583 + 33 s_1591  (cytoplasm)

15351. r_KLMA_50183_peptide_translation
   771 ATP + 1542 H2O + 771 GTP + 35 Val-tRNA(Val) + 23 Ile-tRNA(Ile) + 32 Leu-tRNA(Leu) + 14 Met-tRNA(Met) + 5 Cys-tRNA(Cys) + 5 His-tRNA(His) + 12 Tyr-tRNA(Tyr) + 30 Ala-tRNA(Ala) + 14 Asn-tRNA(Asn) + 14 Gln-tRNA(Gln) + 41 Gly-tRNA(Gly) + 28 Lys-tRNA(Lys) + 11 Phe-tRNA(Phe) + 9 Pro-tRNA(Pro) + 28 Ser-tRNA(Ser) + 24 Thr-tRNA(Thr) + 21 Asp-tRNA(Asp) + 15 s_0428 + 24 s_0748 → 1542 H+ + 771 ADP + 1542 phosphate + 771 GDP + 35 tRNA(Val), cytoplasmic + 23 tRNA(Ile), cytoplasmic + 32 tRNA(Leu), cytoplasmic + 14 tRNA(Met), cytoplasmic + 5 tRNA(Cys), cytoplasmic + 5 tRNA(His), cytoplasmic + 12 tRNA(Tyr), cytoplasmic + 30 tRNA(Ala), cytoplasmic + 14 tRNA(Asn), cytoplasmic + 14 tRNA(Gln), cytoplasmic + 41 tRNA(Gly), cytoplasmic + 28 tRNA(Lys), cytoplasmic + 11 tRNA(Phe), cytoplasmic + 9 tRNA(Pro), cytoplasmic + 28 tRNA(Ser), cytoplasmic + 24 tRNA(Thr), cytoplasmic + 21 tRNA(Asp), cytoplasmic + KLMA 50183 peptide + 15 s_1583 + 24 s_1591  (cytoplasm)

15352. r_KLMA_50192_peptide_translation
   465 ATP + 930 H2O + 465 GTP + 17 Val-tRNA(Val) + 23 Ile-tRNA(Ile) + 26 Leu-tRNA(Leu) + 6 Trp-tRNA(Trp) + 5 Met-tRNA(Met) + 4 Cys-tRNA(Cys) + 5 His-tRNA(His) + 11 Tyr-tRNA(Tyr) + 12 Ala-tRNA(Ala) + 6 Asn-tRNA(Asn) + 7 Gln-tRNA(Gln) + 17 Gly-tRNA(Gly) + 13 Lys-tRNA(Lys) + 19 Phe-tRNA(Phe) + 7 Pro-tRNA(Pro) + 17 Ser-tRNA(Ser) + 8 Thr-tRNA(Thr) + 11 Asp-tRNA(Asp) + 10 s_0428 + 8 s_0748 → 930 H+ + 465 ADP + 930 phosphate + 465 GDP + 17 tRNA(Val), cytoplasmic + 23 tRNA(Ile), cytoplasmic + 26 tRNA(Leu), cytoplasmic + 6 tRNA(Trp), cytoplasmic + 5 tRNA(Met), cytoplasmic + 4 tRNA(Cys), cytoplasmic + 5 tRNA(His), cytoplasmic + 11 tRNA(Tyr), cytoplasmic + 12 tRNA(Ala), cytoplasmic + 6 tRNA(Asn), cytoplasmic + 7 tRNA(Gln), cytoplasmic + 17 tRNA(Gly), cytoplasmic + 13 tRNA(Lys), cytoplasmic + 19 tRNA(Phe), cytoplasmic + 7 tRNA(Pro), cytoplasmic + 17 tRNA(Ser), cytoplasmic + 8 tRNA(Thr), cytoplasmic + 11 tRNA(Asp), cytoplasmic + KLMA 50192 peptide + 10 s_1583 + 8 s_1591  (cytoplasm)

15353. r_KLMA_50193_peptide_translation
   1109 ATP + 2218 H2O + 1109 GTP + 37 Val-tRNA(Val) + 30 Ile-tRNA(Ile) + 51 Leu-tRNA(Leu) + 5 Trp-tRNA(Trp) + 16 Met-tRNA(Met) + 6 Cys-tRNA(Cys) + 10 His-tRNA(His) + 25 Tyr-tRNA(Tyr) + 26 Ala-tRNA(Ala) + 22 Asn-tRNA(Asn) + 14 Gln-tRNA(Gln) + 29 Gly-tRNA(Gly) + 41 Lys-tRNA(Lys) + 23 Phe-tRNA(Phe) + 21 Pro-tRNA(Pro) + 46 Ser-tRNA(Ser) + 30 Thr-tRNA(Thr) + 39 Asp-tRNA(Asp) + 39 s_0428 + 44 s_0748 → 2218 H+ + 1109 ADP + 2218 phosphate + 1109 GDP + 37 tRNA(Val), cytoplasmic + 30 tRNA(Ile), cytoplasmic + 51 tRNA(Leu), cytoplasmic + 5 tRNA(Trp), cytoplasmic + 16 tRNA(Met), cytoplasmic + 6 tRNA(Cys), cytoplasmic + 10 tRNA(His), cytoplasmic + 25 tRNA(Tyr), cytoplasmic + 26 tRNA(Ala), cytoplasmic + 22 tRNA(Asn), cytoplasmic + 14 tRNA(Gln), cytoplasmic + 29 tRNA(Gly), cytoplasmic + 41 tRNA(Lys), cytoplasmic + 23 tRNA(Phe), cytoplasmic + 21 tRNA(Pro), cytoplasmic + 46 tRNA(Ser), cytoplasmic + 30 tRNA(Thr), cytoplasmic + 39 tRNA(Asp), cytoplasmic + KLMA 50193 peptide + 39 s_1583 + 44 s_1591  (cytoplasm)

15354. r_KLMA_50195_peptide_translation
   479 ATP + 958 H2O + 479 GTP + 14 Val-tRNA(Val) + 17 Ile-tRNA(Ile) + 16 Leu-tRNA(Leu) + 3 Trp-tRNA(Trp) + 6 Met-tRNA(Met) + Cys-tRNA(Cys) + 7 His-tRNA(His) + 7 Tyr-tRNA(Tyr) + 12 Ala-tRNA(Ala) + 14 Asn-tRNA(Asn) + 9 Gln-tRNA(Gln) + 13 Gly-tRNA(Gly) + 24 Lys-tRNA(Lys) + 14 Phe-tRNA(Phe) + 11 Pro-tRNA(Pro) + 18 Ser-tRNA(Ser) + 19 Thr-tRNA(Thr) + 9 Asp-tRNA(Asp) + 14 s_0428 + 11 s_0748 → 958 H+ + 479 ADP + 958 phosphate + 479 GDP + 14 tRNA(Val), cytoplasmic + 17 tRNA(Ile), cytoplasmic + 16 tRNA(Leu), cytoplasmic + 3 tRNA(Trp), cytoplasmic + 6 tRNA(Met), cytoplasmic + tRNA(Cys), cytoplasmic + 7 tRNA(His), cytoplasmic + 7 tRNA(Tyr), cytoplasmic + 12 tRNA(Ala), cytoplasmic + 14 tRNA(Asn), cytoplasmic + 9 tRNA(Gln), cytoplasmic + 13 tRNA(Gly), cytoplasmic + 24 tRNA(Lys), cytoplasmic + 14 tRNA(Phe), cytoplasmic + 11 tRNA(Pro), cytoplasmic + 18 tRNA(Ser), cytoplasmic + 19 tRNA(Thr), cytoplasmic + 9 tRNA(Asp), cytoplasmic + KLMA 50195 peptide + 14 s_1583 + 11 s_1591  (cytoplasm)

15355. r_KLMA_50197_peptide_translation
   3787 ATP + 7574 H2O + 3787 GTP + 93 Val-tRNA(Val) + 131 Ile-tRNA(Ile) + 174 Leu-tRNA(Leu) + 35 Trp-tRNA(Trp) + 63 Met-tRNA(Met) + 29 Cys-tRNA(Cys) + 37 His-tRNA(His) + 105 Tyr-tRNA(Tyr) + 135 Ala-tRNA(Ala) + 79 Asn-tRNA(Asn) + 83 Gln-tRNA(Gln) + 125 Gly-tRNA(Gly) + 84 Lys-tRNA(Lys) + 120 Phe-tRNA(Phe) + 87 Pro-tRNA(Pro) + 123 Ser-tRNA(Ser) + 94 Thr-tRNA(Thr) + 94 Asp-tRNA(Asp) + 109 s_0428 + 93 s_0748 → 7574 H+ + 3787 ADP + 7574 phosphate + 3787 GDP + 93 tRNA(Val), cytoplasmic + 131 tRNA(Ile), cytoplasmic + 174 tRNA(Leu), cytoplasmic + 35 tRNA(Trp), cytoplasmic + 63 tRNA(Met), cytoplasmic + 29 tRNA(Cys), cytoplasmic + 37 tRNA(His), cytoplasmic + 105 tRNA(Tyr), cytoplasmic + 135 tRNA(Ala), cytoplasmic + 79 tRNA(Asn), cytoplasmic + 83 tRNA(Gln), cytoplasmic + 125 tRNA(Gly), cytoplasmic + 84 tRNA(Lys), cytoplasmic + 120 tRNA(Phe), cytoplasmic + 87 tRNA(Pro), cytoplasmic + 123 tRNA(Ser), cytoplasmic + 94 tRNA(Thr), cytoplasmic + 94 tRNA(Asp), cytoplasmic + KLMA 50197 peptide + 109 s_1583 + 93 s_1591  (cytoplasm)

15356. r_KLMA_50217_peptide_translation
   639 ATP + 1278 H2O + 639 GTP + 14 Val-tRNA(Val) + 21 Ile-tRNA(Ile) + 31 Leu-tRNA(Leu) + 2 Trp-tRNA(Trp) + 9 Met-tRNA(Met) + 4 Cys-tRNA(Cys) + 9 His-tRNA(His) + 12 Tyr-tRNA(Tyr) + 13 Ala-tRNA(Ala) + 15 Asn-tRNA(Asn) + 10 Gln-tRNA(Gln) + 24 Gly-tRNA(Gly) + 27 Lys-tRNA(Lys) + 15 Phe-tRNA(Phe) + 13 Pro-tRNA(Pro) + 19 Ser-tRNA(Ser) + 22 Thr-tRNA(Thr) + 21 Asp-tRNA(Asp) + 16 s_0428 + 22 s_0748 → 1278 H+ + 639 ADP + 1278 phosphate + 639 GDP + 14 tRNA(Val), cytoplasmic + 21 tRNA(Ile), cytoplasmic + 31 tRNA(Leu), cytoplasmic + 2 tRNA(Trp), cytoplasmic + 9 tRNA(Met), cytoplasmic + 4 tRNA(Cys), cytoplasmic + 9 tRNA(His), cytoplasmic + 12 tRNA(Tyr), cytoplasmic + 13 tRNA(Ala), cytoplasmic + 15 tRNA(Asn), cytoplasmic + 10 tRNA(Gln), cytoplasmic + 24 tRNA(Gly), cytoplasmic + 27 tRNA(Lys), cytoplasmic + 15 tRNA(Phe), cytoplasmic + 13 tRNA(Pro), cytoplasmic + 19 tRNA(Ser), cytoplasmic + 22 tRNA(Thr), cytoplasmic + 21 tRNA(Asp), cytoplasmic + KLMA 50217 peptide + 16 s_1583 + 22 s_1591  (cytoplasm)

15357. r_KLMA_50226_peptide_translation
   423 ATP + 846 H2O + 423 GTP + 18 Val-tRNA(Val) + 13 Ile-tRNA(Ile) + 22 Leu-tRNA(Leu) + 2 Trp-tRNA(Trp) + 4 Met-tRNA(Met) + Cys-tRNA(Cys) + 2 His-tRNA(His) + 8 Tyr-tRNA(Tyr) + 8 Ala-tRNA(Ala) + 8 Asn-tRNA(Asn) + 9 Gln-tRNA(Gln) + 14 Gly-tRNA(Gly) + 15 Lys-tRNA(Lys) + 11 Phe-tRNA(Phe) + 9 Pro-tRNA(Pro) + 17 Ser-tRNA(Ser) + 9 Thr-tRNA(Thr) + 17 Asp-tRNA(Asp) + 11 s_0428 + 13 s_0748 → 846 H+ + 423 ADP + 846 phosphate + 423 GDP + 18 tRNA(Val), cytoplasmic + 13 tRNA(Ile), cytoplasmic + 22 tRNA(Leu), cytoplasmic + 2 tRNA(Trp), cytoplasmic + 4 tRNA(Met), cytoplasmic + tRNA(Cys), cytoplasmic + 2 tRNA(His), cytoplasmic + 8 tRNA(Tyr), cytoplasmic + 8 tRNA(Ala), cytoplasmic + 8 tRNA(Asn), cytoplasmic + 9 tRNA(Gln), cytoplasmic + 14 tRNA(Gly), cytoplasmic + 15 tRNA(Lys), cytoplasmic + 11 tRNA(Phe), cytoplasmic + 9 tRNA(Pro), cytoplasmic + 17 tRNA(Ser), cytoplasmic + 9 tRNA(Thr), cytoplasmic + 17 tRNA(Asp), cytoplasmic + KLMA 50226 peptide + 11 s_1583 + 13 s_1591  (cytoplasm)

15358. r_KLMA_50229_peptide_translation
   421 ATP + 842 H2O + 421 GTP + 12 Val-tRNA(Val) + 24 Ile-tRNA(Ile) + 18 Leu-tRNA(Leu) + 8 Met-tRNA(Met) + 3 Cys-tRNA(Cys) + 6 His-tRNA(His) + 11 Tyr-tRNA(Tyr) + 11 Ala-tRNA(Ala) + 11 Asn-tRNA(Asn) + 6 Gln-tRNA(Gln) + 10 Gly-tRNA(Gly) + 15 Lys-tRNA(Lys) + 4 Phe-tRNA(Phe) + 8 Pro-tRNA(Pro) + 19 Ser-tRNA(Ser) + 4 Thr-tRNA(Thr) + 13 Asp-tRNA(Asp) + 7 s_0428 + 20 s_0748 → 842 H+ + 421 ADP + 842 phosphate + 421 GDP + 12 tRNA(Val), cytoplasmic + 24 tRNA(Ile), cytoplasmic + 18 tRNA(Leu), cytoplasmic + 8 tRNA(Met), cytoplasmic + 3 tRNA(Cys), cytoplasmic + 6 tRNA(His), cytoplasmic + 11 tRNA(Tyr), cytoplasmic + 11 tRNA(Ala), cytoplasmic + 11 tRNA(Asn), cytoplasmic + 6 tRNA(Gln), cytoplasmic + 10 tRNA(Gly), cytoplasmic + 15 tRNA(Lys), cytoplasmic + 4 tRNA(Phe), cytoplasmic + 8 tRNA(Pro), cytoplasmic + 19 tRNA(Ser), cytoplasmic + 4 tRNA(Thr), cytoplasmic + 13 tRNA(Asp), cytoplasmic + KLMA 50229 peptide + 7 s_1583 + 20 s_1591  (cytoplasm)

15359. r_KLMA_50231_peptide_translation
   789 ATP + 1578 H2O + 789 GTP + 27 Val-tRNA(Val) + 20 Ile-tRNA(Ile) + 41 Leu-tRNA(Leu) + 3 Trp-tRNA(Trp) + 10 Met-tRNA(Met) + 2 Cys-tRNA(Cys) + 9 His-tRNA(His) + 14 Tyr-tRNA(Tyr) + 33 Ala-tRNA(Ala) + 16 Asn-tRNA(Asn) + 20 Gln-tRNA(Gln) + 31 Gly-tRNA(Gly) + 27 Lys-tRNA(Lys) + 14 Phe-tRNA(Phe) + 17 Pro-tRNA(Pro) + 27 Ser-tRNA(Ser) + 25 Thr-tRNA(Thr) + 20 Asp-tRNA(Asp) + 16 s_0428 + 22 s_0748 → 1578 H+ + 789 ADP + 1578 phosphate + 789 GDP + 27 tRNA(Val), cytoplasmic + 20 tRNA(Ile), cytoplasmic + 41 tRNA(Leu), cytoplasmic + 3 tRNA(Trp), cytoplasmic + 10 tRNA(Met), cytoplasmic + 2 tRNA(Cys), cytoplasmic + 9 tRNA(His), cytoplasmic + 14 tRNA(Tyr), cytoplasmic + 33 tRNA(Ala), cytoplasmic + 16 tRNA(Asn), cytoplasmic + 20 tRNA(Gln), cytoplasmic + 31 tRNA(Gly), cytoplasmic + 27 tRNA(Lys), cytoplasmic + 14 tRNA(Phe), cytoplasmic + 17 tRNA(Pro), cytoplasmic + 27 tRNA(Ser), cytoplasmic + 25 tRNA(Thr), cytoplasmic + 20 tRNA(Asp), cytoplasmic + KLMA 50231 peptide + 16 s_1583 + 22 s_1591  (cytoplasm)

15360. r_KLMA_50232_peptide_translation
   1169 ATP + 2338 H2O + 1169 GTP + 46 Val-tRNA(Val) + 50 Ile-tRNA(Ile) + 63 Leu-tRNA(Leu) + 11 Trp-tRNA(Trp) + 12 Met-tRNA(Met) + 14 Cys-tRNA(Cys) + 8 His-tRNA(His) + 24 Tyr-tRNA(Tyr) + 43 Ala-tRNA(Ala) + 20 Asn-tRNA(Asn) + 14 Gln-tRNA(Gln) + 46 Gly-tRNA(Gly) + 27 Lys-tRNA(Lys) + 38 Phe-tRNA(Phe) + 20 Pro-tRNA(Pro) + 58 Ser-tRNA(Ser) + 24 Thr-tRNA(Thr) + 20 Asp-tRNA(Asp) + 23 s_0428 + 23 s_0748 → 2338 H+ + 1169 ADP + 2338 phosphate + 1169 GDP + 46 tRNA(Val), cytoplasmic + 50 tRNA(Ile), cytoplasmic + 63 tRNA(Leu), cytoplasmic + 11 tRNA(Trp), cytoplasmic + 12 tRNA(Met), cytoplasmic + 14 tRNA(Cys), cytoplasmic + 8 tRNA(His), cytoplasmic + 24 tRNA(Tyr), cytoplasmic + 43 tRNA(Ala), cytoplasmic + 20 tRNA(Asn), cytoplasmic + 14 tRNA(Gln), cytoplasmic + 46 tRNA(Gly), cytoplasmic + 27 tRNA(Lys), cytoplasmic + 38 tRNA(Phe), cytoplasmic + 20 tRNA(Pro), cytoplasmic + 58 tRNA(Ser), cytoplasmic + 24 tRNA(Thr), cytoplasmic + 20 tRNA(Asp), cytoplasmic + KLMA 50232 peptide + 23 s_1583 + 23 s_1591  (cytoplasm)

15361. r_KLMA_50233_peptide_translation
   1347 ATP + 2694 H2O + 1347 GTP + 51 Val-tRNA(Val) + 53 Ile-tRNA(Ile) + 71 Leu-tRNA(Leu) + 11 Trp-tRNA(Trp) + 22 Met-tRNA(Met) + 3 Cys-tRNA(Cys) + 12 His-tRNA(His) + 27 Tyr-tRNA(Tyr) + 49 Ala-tRNA(Ala) + 23 Asn-tRNA(Asn) + 16 Gln-tRNA(Gln) + 46 Gly-tRNA(Gly) + 29 Lys-tRNA(Lys) + 26 Phe-tRNA(Phe) + 33 Pro-tRNA(Pro) + 57 Ser-tRNA(Ser) + 47 Thr-tRNA(Thr) + 22 Asp-tRNA(Asp) + 33 s_0428 + 42 s_0748 → 2694 H+ + 1347 ADP + 2694 phosphate + 1347 GDP + 51 tRNA(Val), cytoplasmic + 53 tRNA(Ile), cytoplasmic + 71 tRNA(Leu), cytoplasmic + 11 tRNA(Trp), cytoplasmic + 22 tRNA(Met), cytoplasmic + 3 tRNA(Cys), cytoplasmic + 12 tRNA(His), cytoplasmic + 27 tRNA(Tyr), cytoplasmic + 49 tRNA(Ala), cytoplasmic + 23 tRNA(Asn), cytoplasmic + 16 tRNA(Gln), cytoplasmic + 46 tRNA(Gly), cytoplasmic + 29 tRNA(Lys), cytoplasmic + 26 tRNA(Phe), cytoplasmic + 33 tRNA(Pro), cytoplasmic + 57 tRNA(Ser), cytoplasmic + 47 tRNA(Thr), cytoplasmic + 22 tRNA(Asp), cytoplasmic + KLMA 50233 peptide + 33 s_1583 + 42 s_1591  (cytoplasm)

15362. r_KLMA_50235_peptide_translation
   1359 ATP + 2718 H2O + 1359 GTP + 42 Val-tRNA(Val) + 49 Ile-tRNA(Ile) + 70 Leu-tRNA(Leu) + 13 Trp-tRNA(Trp) + 11 Met-tRNA(Met) + 9 Cys-tRNA(Cys) + 17 His-tRNA(His) + 32 Tyr-tRNA(Tyr) + 44 Ala-tRNA(Ala) + 36 Asn-tRNA(Asn) + 20 Gln-tRNA(Gln) + 35 Gly-tRNA(Gly) + 49 Lys-tRNA(Lys) + 38 Phe-tRNA(Phe) + 30 Pro-tRNA(Pro) + 40 Ser-tRNA(Ser) + 40 Thr-tRNA(Thr) + 32 Asp-tRNA(Asp) + 29 s_0428 + 43 s_0748 → 2718 H+ + 1359 ADP + 2718 phosphate + 1359 GDP + 42 tRNA(Val), cytoplasmic + 49 tRNA(Ile), cytoplasmic + 70 tRNA(Leu), cytoplasmic + 13 tRNA(Trp), cytoplasmic + 11 tRNA(Met), cytoplasmic + 9 tRNA(Cys), cytoplasmic + 17 tRNA(His), cytoplasmic + 32 tRNA(Tyr), cytoplasmic + 44 tRNA(Ala), cytoplasmic + 36 tRNA(Asn), cytoplasmic + 20 tRNA(Gln), cytoplasmic + 35 tRNA(Gly), cytoplasmic + 49 tRNA(Lys), cytoplasmic + 38 tRNA(Phe), cytoplasmic + 30 tRNA(Pro), cytoplasmic + 40 tRNA(Ser), cytoplasmic + 40 tRNA(Thr), cytoplasmic + 32 tRNA(Asp), cytoplasmic + KLMA 50235 peptide + 29 s_1583 + 43 s_1591  (cytoplasm)